A KEGG organism pathway
Organism: Bacillus thuringiensis HD-771 (Prokaryotes > Bacteria > Bacilli > Bacillus)
Projected from a reference pathway through KEGG orthologs, so not all of it need apply to this organism.

[Reaction sequence 1]
1. 5-(2-Hydroxyethyl)-4-methylthiazole => 4-Methyl-5-(2-phosphooxyethyl)thiazole. ATP + 5-(2-Hydroxyethyl)-4-methylthiazole <=> ADP + 4-Methyl-5-(2-phosphooxyethyl)thiazole (R04448, EC 2.7.1.50). Catalysed by hydroxyethylthiazole kinase: BTG_19000.
2. New starting compound: 4-Amino-5-hydroxymethyl-2-methylpyrimidine => 4-Amino-2-methyl-5-(phosphooxymethyl)pyrimidine. ATP + 4-Amino-5-hydroxymethyl-2-methylpyrimidine <=> ADP + 4-Amino-2-methyl-5-(phosphooxymethyl)pyrimidine (R03471, EC 2.7.1.49). Catalysed by hydroxymethylpyrimidine/phosphomethylpyrimidine kinase: BTG_17465.
3. 4-Amino-2-methyl-5-(phosphooxymethyl)pyrimidine => 4-Amino-5-hydroxymethyl-2-methylpyrimidine diphosphate. ATP + 4-Amino-2-methyl-5-(phosphooxymethyl)pyrimidine <=> ADP + 4-Amino-5-hydroxymethyl-2-methylpyrimidine diphosphate (R04509, EC 2.7.4.7). Catalysed by hydroxymethylpyrimidine/phosphomethylpyrimidine kinase: BTG_17465.
4. 4-Amino-5-hydroxymethyl-2-methylpyrimidine diphosphate + 4-Methyl-5-(2-phosphooxyethyl)thiazole => Thiamin monophosphate. 4-Amino-5-hydroxymethyl-2-methylpyrimidine diphosphate + 4-Methyl-5-(2-phosphooxyethyl)thiazole <=> Diphosphate + Thiamin monophosphate (R03223, EC 2.5.1.3). Catalysed by thiamine-phosphate pyrophosphorylase: thiE (BTG_18995).

[Reaction sequence 2 (genes listed for only part of it)]
1. Sulfur-carrier protein => Adenylyl-[sulfur-carrier protein]. Sulfur-carrier protein + ATP <=> Adenylyl-[sulfur-carrier protein] + Diphosphate (R07459, EC 2.7.7.73). Catalysed by sulfur carrier protein ThiS adenylyltransferase: BTG_17470.
2. Adenylyl-[sulfur-carrier protein] => Thiocarboxy-[sulfur-carrier protein]. [Enzyme]-S-sulfanylcysteine + Adenylyl-[sulfur-carrier protein] + Reduced acceptor <=> AMP + Thiocarboxy-[sulfur-carrier protein] + [Enzyme]-cysteine + Acceptor (R07461, EC 2.8.1.4). Catalysed by tRNA uracil 4-sulfurtransferase: BTG_25625.
3. New starting compound: Glycine => Iminoglycine. Glycine + Oxygen <=> Iminoglycine + Hydrogen peroxide (R07463, EC 1.4.3.19). Catalysed by glycine oxidase: BTG_17485.
4. 1-Deoxy-D-xylulose 5-phosphate + Iminoglycine + Thiocarboxy-[sulfur-carrier protein] => 2-[(2R,5Z)-2-Carboxy-4-methylthiazol-5(2H)-ylidene]ethyl phosphate. 1-Deoxy-D-xylulose 5-phosphate + Iminoglycine + Thiocarboxy-[sulfur-carrier protein] <=> 2-[(2R,5Z)-2-Carboxy-4-methylthiazol-5(2H)-ylidene]ethyl phosphate + Sulfur-carrier protein + 2 H2O (R10247, EC 2.8.1.10). Catalysed by thiazole synthase: thiG (BTG_17475).
5. 2-[(2R,5Z)-2-Carboxy-4-methylthiazol-5(2H)-ylidene]ethyl phosphate <=> 2-(2-Carboxy-4-methylthiazol-5-yl)ethyl phosphate (R09977, EC 5.3.99.10). Catalysed by thiazole tautomerase (transcriptional regulator TenI): BTG_17490.
6. New starting compound: Aminoimidazole ribotide => 4-Amino-2-methyl-5-(phosphooxymethyl)pyrimidine. Aminoimidazole ribotide + S-Adenosyl-L-methionine <=> 4-Amino-2-methyl-5-(phosphooxymethyl)pyrimidine + 5'-Deoxyadenosine + L-Methionine + Formate + CO (R03472, EC 4.1.99.17). Catalysed by phosphomethylpyrimidine synthase: BTG_22265.
7. 4-Amino-2-methyl-5-(phosphooxymethyl)pyrimidine => 4-Amino-5-hydroxymethyl-2-methylpyrimidine diphosphate. Reaction R04509 (BTG_17465), as in step 3 of reaction sequence 1.
8. 4-Amino-5-hydroxymethyl-2-methylpyrimidine diphosphate + 2-(2-Carboxy-4-methylthiazol-5-yl)ethyl phosphate => Thiamin monophosphate. 4-Amino-5-hydroxymethyl-2-methylpyrimidine diphosphate + 2-(2-Carboxy-4-methylthiazol-5-yl)ethyl phosphate <=> Thiamin monophosphate + Diphosphate + CO2 (R10712, EC 2.5.1.3). Catalysed by thiamine-phosphate pyrophosphorylase: thiE.
9. Thiamin monophosphate => Thiamin diphosphate. Reaction R00617. No gene is listed for this step.

[Further reactions]
* Thiamin monophosphate => Thiamine. Thiamin monophosphate + H2O <=> Thiamine + Orthophosphate (R02135, EC 3.1.3.1, 3.1.3.100). Catalysed by alkaline phosphatase: BTG_04400, BTG_27350; ribosome biogenesis GTPase / thiamine phosphate phosphatase: BTG_09920, BTG_30475.
* Thiamine => Thiamin diphosphate. ATP + Thiamine <=> AMP + Thiamin diphosphate (R00619, EC 2.7.6.2). Catalysed by thiamine pyrophosphokinase: BTG_30485.
* Thiamin diphosphate => Thiamin monophosphate. Thiamin diphosphate + H2O <=> Thiamin monophosphate + Orthophosphate (R00615, EC 3.6.1.-). Catalysed by ribosome biogenesis GTPase / thiamine phosphate phosphatase: BTG_09920, BTG_30475.
* Thiamin diphosphate => Thiamin triphosphate. Thiamin diphosphate + ADP <=> Thiamin triphosphate + AMP (R11319, EC 2.7.4.3). Catalysed by adenylate kinase: adk (BTG_20245).
* Thiamine => 4-Amino-5-hydroxymethyl-2-methylpyrimidine + 5-(2-Hydroxyethyl)-4-methylthiazole. Thiamine + H2O <=> 4-Amino-5-hydroxymethyl-2-methylpyrimidine + 5-(2-Hydroxyethyl)-4-methylthiazole + H+ (R02133, EC 3.5.99.2). Catalysed by thiaminase (transcriptional activator TenA): BTG_06675, BTG_17510.
* N-Formyl-4-amino-5-aminomethyl-2-methylpyrimidine => 4-Amino-5-aminomethyl-2-methylpyrimidine. N-Formyl-4-amino-5-aminomethyl-2-methylpyrimidine + H2O <=> 4-Amino-5-aminomethyl-2-methylpyrimidine + Formate (R11313, EC 3.5.1.-). Catalysed by formylaminopyrimidine deformylase: BTG_18695.
* 4-Amino-5-aminomethyl-2-methylpyrimidine => 4-Amino-5-hydroxymethyl-2-methylpyrimidine. 4-Amino-5-aminomethyl-2-methylpyrimidine + H2O <=> 4-Amino-5-hydroxymethyl-2-methylpyrimidine + Ammonia (R09993, EC 3.5.99.2). Catalysed by thiaminase (transcriptional activator TenA): BTG_06675, BTG_17510.
* D-Glyceraldehyde 3-phosphate + Pyruvate => 1-Deoxy-D-xylulose 5-phosphate. Pyruvate + D-Glyceraldehyde 3-phosphate <=> 1-Deoxy-D-xylulose 5-phosphate + CO2 (R05636, EC 2.2.1.7). Catalysed by 1-deoxy-D-xylulose-5-phosphate synthase: BTG_28510.
* [Enzyme]-cysteine + L-Cysteine => [Enzyme]-S-sulfanylcysteine. [Enzyme]-cysteine + L-Cysteine <=> [Enzyme]-S-sulfanylcysteine + L-Alanine (R07460, EC 2.8.1.7). Catalysed by cysteine desulfurase: BTG_25620, BTG_26920, BTG_27085.

This pathway is Thiamine metabolism - Bacillus thuringiensis HD-771.
KEGG pathway bti00730
Class: Metabolism > Metabolism of cofactors and vitamins

[Modules complete in this genome]
* Thiamine salvage pathway, HMP/HET => TMP (M00899)
